One subsystem of lane122s000519_bin.1.s (franciscozorrilla/soil_auxo), a genome-scale metabolic model of an organism or community that the file does not name: 5 reactions and 4 genes.
The model file names no subsystems; reactions are grouped by the subsystem or pathway that their identifiers have in BiGG, VMH, KEGG or MetaCyc, so a group may be only a fragment of its pathway.

1. Aminoacetone:oxygen oxidoreductase(deaminating)(flavin-containing), EC 1.4.3.21, 1.4.3.4, 1.4.3.6
   Aminoacetone + H2O + O2 → Hydrogen peroxide + Methylglyoxal + Ammonium  (cytosol)
   Rhea 28186, 28187; KEGG R02529; MetaNetX MNXR95149

2. D-Lactaldehyde:NAD+ 1-oxidoreductase, EC 1.1.1.78, 1.1.1.79
   H+ + Methylglyoxal + NADH → D-Lactaldehyde + NAD+  (cytosol)
   Genes: NODE_3_length_159787_cov_11_212385_36
   Rhea 24528, 24529; KEGG R02527; MetaNetX MNXR101008

3. Lactoylglutathione lyase, EC 4.4.1.5
   Reduced glutathione + Methylglyoxal → (R)-S-Lactoylglutathione  (cytosol)
   Genes: NODE_10_length_103760_cov_13_357474_65
   Rhea 19069, 19070; KEGG R02530; MetaNetX MNXR100355

4. Hydroxyacylglutathione hydrolase, EC 3.1.2.6
   H2O + (R)-S-Lactoylglutathione → Reduced glutathione + H+ + D-Lactate  (cytosol)
   Genes: NODE_4_length_158878_cov_9_712313_135
   Rhea 25245, 25246; KEGG R01736; MetaNetX MNXR100353

5. Methylglyoxal synthase, EC 4.2.3.3
   Dihydroxyacetone phosphate → Methylglyoxal + Phosphate  (cytosol)
   Genes: NODE_14_length_80892_cov_7_734839_70 (can also be spontaneous)
   Rhea 17937, 17938; KEGG R01016; MetaNetX MNXR101551

Subsystem: Methylglyoxal Metabolism